One subsystem of AGORA2 Clostridium beijerinckii NCIMB 8052, a genome-scale metabolic model of Clostridium beijerinckii NCIMB 8052, version 2.01: 9 reactions and 15 genes.

- L-Aspartate 4-semialdehyde + Pyruvate ⇌ 4-hydroxy-tetrahydrodipicolinate + H2O + H+ in the cytosol. 4-hydroxy-tetrahydrodipicolinate synthase, encoded by 290402.41.1854.peg or 290402.41.4285.peg or 290402.41.4961.peg or 290402.41.5231.peg.
- 4-hydroxy-tetrahydrodipicolinate + H+ + NADH ⇌ H2O + NAD+ + 2,3,4,5-Tetrahydrodipicolinate in the cytosol. 4-hydroxy-tetrahydrodipicolinate reductase, encoded by 290402.41.1853.peg or 290402.41.3047.peg.
- L-glutamate + H2O + H+ + 2,3,4,5-Tetrahydrodipicolinate → LL-2,6-Diaminoheptanedioate + 2-Oxoglutarate in the cytosol. L,L-diaminopimelate aminotransferase (irreversible), encoded by 290402.41.1849.peg.
- 2-Oxoglutarate + N6-Acetyl-LL-2,6-diaminoheptanedioate ⇌ N Acetyl L 2 amino 6 oxopimelate + L-glutamate in the cytosol. Acetyl-L,L-diaminopimelate aminotransferase (EC 2.6.1.-), encoded by 290402.41.1427.peg.
- Acetyl-CoA + 2-Oxoglutarate + H2O → CoA + H+ + Homocitrate in the cytosol. homocitrate synthase (EC 2.3.3.14), encoded by g.689.peg.4455.
- N2-Acetyl-L-aminoadipyl-delta-phosphate + NADPH → N2-Acetyl-L-aminoadipate semialdehyde + NADP+ + phosphate in the cytosol. Lysine biosynthesis AAA pathway 2/AcetylCoA to Lysine, encoded by g.689.peg.286 or g.689.peg.4111.
- H2O + N6-Acetyl-LL-2,6-diaminoheptanedioate → LL-2,6-Diaminoheptanedioate + Acetate in the cytosol. N-acetyl-L,L-diaminopimelate deacetylase irreversible, encoded by 290402.41.1649_17.peg.
- meso-2,6-Diaminoheptanedioate + H+ → CO2 + L-lysine in the cytosol. diaminopimelate decarboxylase (EC 4.1.1.20), encoded by 290402.41.2148_22.peg or 290402.41.810_21.peg.
- H+ + L-lysine → 1,5-Diaminopentane + CO2 in the cytosol. lysine decarboxylase (EC 4.1.1.18), encoded by g.689.peg.3617.

Genes: 290402.41.1849.peg, 290402.41.1853.peg, 290402.41.3047.peg, 290402.41.1854.peg, 290402.41.4285.peg, 290402.41.4961.peg, 290402.41.5231.peg, g.689.peg.286, g.689.peg.4111, 290402.41.1427.peg, 290402.41.1649_17.peg, 290402.41.2148_22.peg, 290402.41.810_21.peg, g.689.peg.4455, g.689.peg.3617

Subsystem: Lysine metabolism